iVM679 (opencobra/m_model_collection): Exchange and demand reactions
Organism: an organism or community that the file does not name
31 reactions.

Boundary reactions, cytoplasm, both ways: hmfurn; ahcys; amob.
Boundary reactions, extracellular, both ways: aa; ad; ala-D; ala-L; arg-L; asn-L; asp-L; cys-L; dad-2; glc-D; gln-L; glu-L; h2co3; his-L; ile-L; lac-L; leu-L; lys-L; mal-L; met-L; phe-L; pro-L; ser-D; ser-L; thr-L; trp-L; tyr-L; val-L.